A KEGG organism pathway
Organism: Alteromonas mediterranea DE1 (Prokaryotes > Bacteria > other Gammaproteobacteria > Alteromonas) (part 1 of 8)
Genes are placed on KEGG's reference pathway by orthology. The organism may not use every step.

[Reaction sequence 1]
Step 1: Acetyl-[acyl-carrier protein] + Malonyl-[acyl-carrier protein] <=> Acetoacetyl-[acp]. Acetyl-[acyl-carrier protein] + Malonyl-[acyl-carrier protein] <=> Acetoacetyl-[acp] + CO2 + Acyl-carrier protein (R04355, EC 2.3.1.179, 2.3.1.41). Catalysed by 3-oxoacyl-[acyl-carrier-protein] synthase I: amad1_12705; 3-oxoacyl-[acyl-carrier-protein] synthase II: amad1_09110.
Step 2: Acetoacetyl-[acp] <=> (3R)-3-Hydroxybutanoyl-[acyl-carrier protein]. (3R)-3-Hydroxybutanoyl-[acyl-carrier protein] + NADP+ <=> Acetoacetyl-[acp] + NADPH + H+ (R04533, EC 1.1.1.100). Catalysed by 3-oxoacyl-[acyl-carrier protein] reductase: amad1_05180, amad1_09100.
Step 3: (3R)-3-Hydroxybutanoyl-[acyl-carrier protein] <=> But-2-enoyl-[acyl-carrier protein]. (3R)-3-Hydroxybutanoyl-[acyl-carrier protein] <=> But-2-enoyl-[acyl-carrier protein] + H2O (R04428, EC 4.2.1.59). Catalysed by 3-hydroxyacyl-[acyl-carrier protein] dehydratase / trans-2-decenoyl-[acyl-carrier protein] isomerase: amad1_10780; 3-hydroxyacyl-[acyl-carrier-protein] dehydratase: fabZ (amad1_04880).
Step 4: But-2-enoyl-[acyl-carrier protein] <=> Butyryl-[acp]. Butyryl-[acp] + NAD+ <=> But-2-enoyl-[acyl-carrier protein] + NADH + H+ (R04429, EC 1.3.1.9). Catalysed by enoyl-[acyl-carrier protein] reductase / trans-2-enoyl-CoA reductase (NAD+): amad1_17380.
Step 5: Butyryl-[acp] + Malonyl-[acyl-carrier protein] <=> 3-Oxohexanoyl-[acp]. Butyryl-[acp] + Malonyl-[acyl-carrier protein] <=> 3-Oxohexanoyl-[acp] + CO2 + Acyl-carrier protein (R04952, EC 2.3.1.179, 2.3.1.41). Catalysed by 3-oxoacyl-[acyl-carrier-protein] synthase I: amad1_12705; 3-oxoacyl-[acyl-carrier-protein] synthase II: amad1_09110.
Step 6: 3-Oxohexanoyl-[acp] <=> (3R)-3-Hydroxyhexanoyl-[acyl-carrier protein]. (3R)-3-Hydroxyhexanoyl-[acyl-carrier protein] + NADP+ <=> 3-Oxohexanoyl-[acp] + NADPH + H+ (R04953, EC 1.1.1.100). Catalysed by 3-oxoacyl-[acyl-carrier protein] reductase: amad1_05180, amad1_09100.
Step 7: (3R)-3-Hydroxyhexanoyl-[acyl-carrier protein] <=> trans-Hex-2-enoyl-[acp]. (3R)-3-Hydroxyhexanoyl-[acyl-carrier protein] <=> trans-Hex-2-enoyl-[acp] + H2O (R04954, EC 4.2.1.59). Catalysed by 3-hydroxyacyl-[acyl-carrier protein] dehydratase / trans-2-decenoyl-[acyl-carrier protein] isomerase: amad1_10780; 3-hydroxyacyl-[acyl-carrier-protein] dehydratase: fabZ.
Step 8: trans-Hex-2-enoyl-[acp] <=> Hexanoyl-[acp]. Hexanoyl-[acp] + NAD+ <=> trans-Hex-2-enoyl-[acp] + NADH + H+ (R04955, EC 1.3.1.9). Catalysed by enoyl-[acyl-carrier protein] reductase / trans-2-enoyl-CoA reductase (NAD+): amad1_17380.
Step 9: Hexanoyl-[acp] + Malonyl-[acyl-carrier protein] <=> 3-Oxooctanoyl-[acp]. Hexanoyl-[acp] + Malonyl-[acyl-carrier protein] <=> 3-Oxooctanoyl-[acp] + CO2 + Acyl-carrier protein (R04957, EC 2.3.1.179, 2.3.1.41). Catalysed by 3-oxoacyl-[acyl-carrier-protein] synthase I: amad1_12705; 3-oxoacyl-[acyl-carrier-protein] synthase II: amad1_09110.
Step 10: 3-Oxooctanoyl-[acp] <=> (3R)-3-Hydroxyoctanoyl-[acyl-carrier protein]. (3R)-3-Hydroxyoctanoyl-[acyl-carrier protein] + NADP+ <=> 3-Oxooctanoyl-[acp] + NADPH + H+ (R04536, EC 1.1.1.100). Catalysed by 3-oxoacyl-[acyl-carrier protein] reductase: amad1_05180, amad1_09100.
Step 11: (3R)-3-Hydroxyoctanoyl-[acyl-carrier protein] <=> trans-Oct-2-enoyl-[acp]. (3R)-3-Hydroxyoctanoyl-[acyl-carrier protein] <=> trans-Oct-2-enoyl-[acp] + H2O (R04537, EC 4.2.1.59). Catalysed by 3-hydroxyacyl-[acyl-carrier protein] dehydratase / trans-2-decenoyl-[acyl-carrier protein] isomerase: amad1_10780; 3-hydroxyacyl-[acyl-carrier-protein] dehydratase: fabZ.
Step 12: trans-Oct-2-enoyl-[acp] <=> Octanoyl-[acp]. Octanoyl-[acp] + NAD+ <=> trans-Oct-2-enoyl-[acp] + NADH + H+ (R04958, EC 1.3.1.9). Catalysed by enoyl-[acyl-carrier protein] reductase / trans-2-enoyl-CoA reductase (NAD+): amad1_17380.
Step 13: Octanoyl-[acp] + Malonyl-[acyl-carrier protein] <=> 3-Oxodecanoyl-[acp]. Octanoyl-[acp] + Malonyl-[acyl-carrier protein] <=> 3-Oxodecanoyl-[acp] + CO2 + Acyl-carrier protein (R04960, EC 2.3.1.179, 2.3.1.41). Catalysed by 3-oxoacyl-[acyl-carrier-protein] synthase I: amad1_12705; 3-oxoacyl-[acyl-carrier-protein] synthase II: amad1_09110.
Step 14: 3-Oxodecanoyl-[acp] <=> (3R)-3-Hydroxydecanoyl-[acyl-carrier protein]. (3R)-3-Hydroxydecanoyl-[acyl-carrier protein] + NADP+ <=> 3-Oxodecanoyl-[acp] + NADPH (R04534, EC 1.1.1.100). Catalysed by 3-oxoacyl-[acyl-carrier protein] reductase: amad1_05180, amad1_09100.
Step 15: (3R)-3-Hydroxydecanoyl-[acyl-carrier protein] <=> trans-Dec-2-enoyl-[acp]. (3R)-3-Hydroxydecanoyl-[acyl-carrier protein] <=> trans-Dec-2-enoyl-[acp] + H2O (R04535, EC 4.2.1.59). Catalysed by 3-hydroxyacyl-[acyl-carrier protein] dehydratase / trans-2-decenoyl-[acyl-carrier protein] isomerase: amad1_10780; 3-hydroxyacyl-[acyl-carrier-protein] dehydratase: fabZ.
Step 16: trans-Dec-2-enoyl-[acp] <=> Decanoyl-[acp]. Decanoyl-[acp] + NAD+ <=> trans-Dec-2-enoyl-[acp] + NADH + H+ (R04961, EC 1.3.1.9). Catalysed by enoyl-[acyl-carrier protein] reductase / trans-2-enoyl-CoA reductase (NAD+): amad1_17380.
Step 17: Decanoyl-[acp] + Malonyl-[acyl-carrier protein] <=> 3-Oxododecanoyl-[acp]. Decanoyl-[acp] + Malonyl-[acyl-carrier protein] <=> 3-Oxododecanoyl-[acp] + CO2 + Acyl-carrier protein (R04963, EC 2.3.1.179, 2.3.1.41). Catalysed by 3-oxoacyl-[acyl-carrier-protein] synthase I: amad1_12705; 3-oxoacyl-[acyl-carrier-protein] synthase II: amad1_09110.
Step 18: 3-Oxododecanoyl-[acp] <=> (3R)-3-Hydroxydodecanoyl-[acyl-carrier protein]. (3R)-3-Hydroxydodecanoyl-[acyl-carrier protein] + NADP+ <=> 3-Oxododecanoyl-[acp] + NADPH + H+ (R04964, EC 1.1.1.100). Catalysed by 3-oxoacyl-[acyl-carrier protein] reductase: amad1_05180, amad1_09100.
Step 19: (3R)-3-Hydroxydodecanoyl-[acyl-carrier protein] <=> trans-Dodec-2-enoyl-[acp]. (3R)-3-Hydroxydodecanoyl-[acyl-carrier protein] <=> trans-Dodec-2-enoyl-[acp] + H2O (R04965, EC 4.2.1.59). Catalysed by 3-hydroxyacyl-[acyl-carrier protein] dehydratase / trans-2-decenoyl-[acyl-carrier protein] isomerase: amad1_10780; 3-hydroxyacyl-[acyl-carrier-protein] dehydratase: fabZ.
Step 20: trans-Dodec-2-enoyl-[acp] <=> Dodecanoyl-[acyl-carrier protein]. Dodecanoyl-[acyl-carrier protein] + NAD+ <=> trans-Dodec-2-enoyl-[acp] + NADH + H+ (R04724, EC 1.3.1.9). Catalysed by enoyl-[acyl-carrier protein] reductase / trans-2-enoyl-CoA reductase (NAD+): amad1_17380.
Step 21: Dodecanoyl-[acyl-carrier protein] + Malonyl-[acyl-carrier protein] <=> 3-Oxotetradecanoyl-[acp]. Dodecanoyl-[acyl-carrier protein] + Malonyl-[acyl-carrier protein] <=> 3-Oxotetradecanoyl-[acp] + CO2 + Acyl-carrier protein (R04726, EC 2.3.1.179, 2.3.1.41). Catalysed by 3-oxoacyl-[acyl-carrier-protein] synthase I: amad1_12705; 3-oxoacyl-[acyl-carrier-protein] synthase II: amad1_09110.
Step 22: 3-Oxotetradecanoyl-[acp] <=> (3R)-3-Hydroxytetradecanoyl-[acyl-carrier protein]. (3R)-3-Hydroxytetradecanoyl-[acyl-carrier protein] + NADP+ <=> 3-Oxotetradecanoyl-[acp] + NADPH + H+ (R04566, EC 1.1.1.100). Catalysed by 3-oxoacyl-[acyl-carrier protein] reductase: amad1_05180, amad1_09100.
Step 23: (3R)-3-Hydroxytetradecanoyl-[acyl-carrier protein] <=> trans-Tetradec-2-enoyl-[acp]. (3R)-3-Hydroxytetradecanoyl-[acyl-carrier protein] <=> trans-Tetradec-2-enoyl-[acp] + H2O (R04568, EC 4.2.1.59). Catalysed by 3-hydroxyacyl-[acyl-carrier protein] dehydratase / trans-2-decenoyl-[acyl-carrier protein] isomerase: amad1_10780; 3-hydroxyacyl-[acyl-carrier-protein] dehydratase: fabZ.
Step 24: trans-Tetradec-2-enoyl-[acp] <=> Tetradecanoyl-[acp]. Tetradecanoyl-[acp] + NAD+ <=> trans-Tetradec-2-enoyl-[acp] + NADH + H+ (R04966, EC 1.3.1.9). Catalysed by enoyl-[acyl-carrier protein] reductase / trans-2-enoyl-CoA reductase (NAD+): amad1_17380.
Step 25: Tetradecanoyl-[acp] + Malonyl-[acyl-carrier protein] <=> 3-Oxohexadecanoyl-[acp]. Tetradecanoyl-[acp] + Malonyl-[acyl-carrier protein] <=> 3-Oxohexadecanoyl-[acp] + CO2 + Acyl-carrier protein (R04968, EC 2.3.1.179, 2.3.1.41). Catalysed by 3-oxoacyl-[acyl-carrier-protein] synthase I: amad1_12705; 3-oxoacyl-[acyl-carrier-protein] synthase II: amad1_09110.
Step 26: 3-Oxohexadecanoyl-[acp] <=> (3R)-3-Hydroxypalmitoyl-[acyl-carrier protein]. (3R)-3-Hydroxypalmitoyl-[acyl-carrier protein] + NADP+ <=> 3-Oxohexadecanoyl-[acp] + NADPH + H+ (R04543, EC 1.1.1.100). Catalysed by 3-oxoacyl-[acyl-carrier protein] reductase: amad1_05180, amad1_09100.
Step 27: (3R)-3-Hydroxypalmitoyl-[acyl-carrier protein] <=> trans-Hexadec-2-enoyl-[acp]. (3R)-3-Hydroxypalmitoyl-[acyl-carrier protein] <=> trans-Hexadec-2-enoyl-[acp] + H2O (R04544, EC 4.2.1.59). Catalysed by 3-hydroxyacyl-[acyl-carrier protein] dehydratase / trans-2-decenoyl-[acyl-carrier protein] isomerase: amad1_10780; 3-hydroxyacyl-[acyl-carrier-protein] dehydratase: fabZ.
Step 28: trans-Hexadec-2-enoyl-[acp] <=> Hexadecanoyl-[acp]. Hexadecanoyl-[acp] + NAD+ <=> trans-Hexadec-2-enoyl-[acp] + NADH + H+ (R04969, EC 1.3.1.9). Catalysed by enoyl-[acyl-carrier protein] reductase / trans-2-enoyl-CoA reductase (NAD+): amad1_17380.

[Reaction sequence 2]
Step 1: Palmitoyl-CoA <=> trans-Hexadec-2-enoyl-CoA. Palmitoyl-CoA + FAD <=> trans-Hexadec-2-enoyl-CoA + FADH2 (R01279, EC 1.3.8.7, 1.3.99.-). Catalysed by acyl-CoA dehydrogenase: amad1_00600, amad1_11760; acyl-CoA dehydrogenase: fadE (amad1_11270), amad1_14245.
Step 2: trans-Hexadec-2-enoyl-CoA <=> (S)-3-Hydroxyhexadecanoyl-CoA. (S)-3-Hydroxyhexadecanoyl-CoA <=> trans-Hexadec-2-enoyl-CoA + H2O (R04738, EC 4.2.1.17). Catalysed by 3-hydroxyacyl-CoA dehydrogenase / enoyl-CoA hydratase / 3-hydroxybutyryl-CoA epimerase: fadJ (amad1_06670); 3-hydroxyacyl-CoA dehydrogenase / enoyl-CoA hydratase / 3-hydroxybutyryl-CoA epimerase / enoyl-CoA isomerase: fadB (amad1_02940).
Step 3: (S)-3-Hydroxyhexadecanoyl-CoA <=> 3-Oxopalmitoyl-CoA. (S)-3-Hydroxyhexadecanoyl-CoA + NAD+ <=> 3-Oxopalmitoyl-CoA + NADH + H+ (R04737, EC 1.1.1.35). Catalysed by 3-hydroxyacyl-CoA dehydrogenase / enoyl-CoA hydratase / 3-hydroxybutyryl-CoA epimerase: fadJ; 3-hydroxyacyl-CoA dehydrogenase / enoyl-CoA hydratase / 3-hydroxybutyryl-CoA epimerase / enoyl-CoA isomerase: fadB; 3-hydroxyacyl-CoA dehydrogenase: amad1_09180.
Step 4: 3-Oxopalmitoyl-CoA <=> Tetradecanoyl-CoA + Acetyl-CoA. Tetradecanoyl-CoA + Acetyl-CoA <=> CoA + 3-Oxopalmitoyl-CoA (R03991, EC 2.3.1.16). Catalysed by acetyl-CoA acyltransferase: amad1_09185, fadA (amad1_02935), fadI (amad1_06665).
Step 5: Tetradecanoyl-CoA <=> trans-Tetradec-2-enoyl-CoA. Tetradecanoyl-CoA + FAD <=> trans-Tetradec-2-enoyl-CoA + FADH2 (R03990, EC 1.3.8.7, 1.3.99.-). Catalysed by acyl-CoA dehydrogenase: amad1_00600, amad1_11760; acyl-CoA dehydrogenase: fadE, amad1_14245.
Step 6: trans-Tetradec-2-enoyl-CoA <=> (S)-3-Hydroxytetradecanoyl-CoA. (S)-3-Hydroxytetradecanoyl-CoA <=> trans-Tetradec-2-enoyl-CoA + H2O (R04740, EC 4.2.1.17). Catalysed by 3-hydroxyacyl-CoA dehydrogenase / enoyl-CoA hydratase / 3-hydroxybutyryl-CoA epimerase: fadJ; 3-hydroxyacyl-CoA dehydrogenase / enoyl-CoA hydratase / 3-hydroxybutyryl-CoA epimerase / enoyl-CoA isomerase: fadB.
Step 7: (S)-3-Hydroxytetradecanoyl-CoA <=> 3-Oxotetradecanoyl-CoA. (S)-3-Hydroxytetradecanoyl-CoA + NAD+ <=> 3-Oxotetradecanoyl-CoA + NADH (R04739, EC 1.1.1.35). Catalysed by 3-hydroxyacyl-CoA dehydrogenase / enoyl-CoA hydratase / 3-hydroxybutyryl-CoA epimerase: fadJ; 3-hydroxyacyl-CoA dehydrogenase / enoyl-CoA hydratase / 3-hydroxybutyryl-CoA epimerase / enoyl-CoA isomerase: fadB; 3-hydroxyacyl-CoA dehydrogenase: amad1_09180.
Step 8: 3-Oxotetradecanoyl-CoA <=> Lauroyl-CoA + Acetyl-CoA. Lauroyl-CoA + Acetyl-CoA <=> CoA + 3-Oxotetradecanoyl-CoA (R03858, EC 2.3.1.16). Catalysed by acetyl-CoA acyltransferase: amad1_09185, fadA, fadI.
Step 9: Lauroyl-CoA <=> 2-trans-Dodecenoyl-CoA. Lauroyl-CoA + FAD <=> 2-trans-Dodecenoyl-CoA + FADH2 (R03857, EC 1.3.8.7, 1.3.99.-). Catalysed by acyl-CoA dehydrogenase: amad1_00600, amad1_11760; acyl-CoA dehydrogenase: fadE, amad1_14245.
Step 10: 2-trans-Dodecenoyl-CoA <=> (S)-3-Hydroxydodecanoyl-CoA. (S)-3-Hydroxydodecanoyl-CoA <=> 2-trans-Dodecenoyl-CoA + H2O (R04170, EC 4.2.1.17). Catalysed by 3-hydroxyacyl-CoA dehydrogenase / enoyl-CoA hydratase / 3-hydroxybutyryl-CoA epimerase: fadJ; 3-hydroxyacyl-CoA dehydrogenase / enoyl-CoA hydratase / 3-hydroxybutyryl-CoA epimerase / enoyl-CoA isomerase: fadB.
Step 11: (S)-3-Hydroxydodecanoyl-CoA <=> 3-Oxododecanoyl-CoA. (S)-3-Hydroxydodecanoyl-CoA + NAD+ <=> 3-Oxododecanoyl-CoA + NADH + H+ (R04741, EC 1.1.1.35). Catalysed by 3-hydroxyacyl-CoA dehydrogenase / enoyl-CoA hydratase / 3-hydroxybutyryl-CoA epimerase: fadJ; 3-hydroxyacyl-CoA dehydrogenase / enoyl-CoA hydratase / 3-hydroxybutyryl-CoA epimerase / enoyl-CoA isomerase: fadB; 3-hydroxyacyl-CoA dehydrogenase: amad1_09180.
Step 12: 3-Oxododecanoyl-CoA <=> Decanoyl-CoA + Acetyl-CoA. Decanoyl-CoA + Acetyl-CoA <=> CoA + 3-Oxododecanoyl-CoA (R04742, EC 2.3.1.16). Catalysed by acetyl-CoA acyltransferase: amad1_09185, fadA, fadI.
Step 13: Decanoyl-CoA <=> trans-Dec-2-enoyl-CoA. Decanoyl-CoA + FAD <=> trans-Dec-2-enoyl-CoA + FADH2 (R04754, EC 1.3.8.7, 1.3.99.-). Catalysed by acyl-CoA dehydrogenase: amad1_00600, amad1_11760; acyl-CoA dehydrogenase: fadE, amad1_14245.
Step 14: trans-Dec-2-enoyl-CoA <=> (S)-Hydroxydecanoyl-CoA. (S)-Hydroxydecanoyl-CoA <=> trans-Dec-2-enoyl-CoA + H2O (R04744, EC 4.2.1.17). Catalysed by 3-hydroxyacyl-CoA dehydrogenase / enoyl-CoA hydratase / 3-hydroxybutyryl-CoA epimerase: fadJ; 3-hydroxyacyl-CoA dehydrogenase / enoyl-CoA hydratase / 3-hydroxybutyryl-CoA epimerase / enoyl-CoA isomerase: fadB.
Step 15: (S)-Hydroxydecanoyl-CoA <=> 3-Oxodecanoyl-CoA. (S)-Hydroxydecanoyl-CoA + NAD+ <=> 3-Oxodecanoyl-CoA + NADH + H+ (R04743, EC 1.1.1.35). Catalysed by 3-hydroxyacyl-CoA dehydrogenase: amad1_09180.
Step 16: 3-Oxodecanoyl-CoA <=> Octanoyl-CoA + Acetyl-CoA. Octanoyl-CoA + Acetyl-CoA <=> CoA + 3-Oxodecanoyl-CoA (R03778, EC 2.3.1.16). Catalysed by acetyl-CoA acyltransferase: amad1_09185, fadA, fadI.
Step 17: Octanoyl-CoA <=> trans-Oct-2-enoyl-CoA. Octanoyl-CoA + FAD <=> trans-Oct-2-enoyl-CoA + FADH2 (R03777, EC 1.3.8.7, 1.3.99.-). Catalysed by acyl-CoA dehydrogenase: amad1_00600, amad1_11760; acyl-CoA dehydrogenase: fadE, amad1_14245.
Step 18: trans-Oct-2-enoyl-CoA <=> (S)-3-Hydroxyoctanoyl-CoA. (S)-3-Hydroxyoctanoyl-CoA <=> trans-Oct-2-enoyl-CoA + H2O (R04746, EC 4.2.1.17). Catalysed by 3-hydroxyacyl-CoA dehydrogenase / enoyl-CoA hydratase / 3-hydroxybutyryl-CoA epimerase: fadJ; 3-hydroxyacyl-CoA dehydrogenase / enoyl-CoA hydratase / 3-hydroxybutyryl-CoA epimerase / enoyl-CoA isomerase: fadB.
Step 19: (S)-3-Hydroxyoctanoyl-CoA <=> 3-Oxooctanoyl-CoA. (S)-3-Hydroxyoctanoyl-CoA + NAD+ <=> 3-Oxooctanoyl-CoA + NADH + H+ (R04745, EC 1.1.1.35). Catalysed by 3-hydroxyacyl-CoA dehydrogenase / enoyl-CoA hydratase / 3-hydroxybutyryl-CoA epimerase: fadJ; 3-hydroxyacyl-CoA dehydrogenase / enoyl-CoA hydratase / 3-hydroxybutyryl-CoA epimerase / enoyl-CoA isomerase: fadB; 3-hydroxyacyl-CoA dehydrogenase: amad1_09180.
Step 20: 3-Oxooctanoyl-CoA <=> Hexanoyl-CoA + Acetyl-CoA. Hexanoyl-CoA + Acetyl-CoA <=> CoA + 3-Oxooctanoyl-CoA (R04747, EC 2.3.1.16). Catalysed by acetyl-CoA acyltransferase: amad1_09185, fadA, fadI.
Step 21: Hexanoyl-CoA <=> trans-Hex-2-enoyl-CoA. Hexanoyl-CoA + FAD <=> trans-Hex-2-enoyl-CoA + FADH2 (R04751, EC 1.3.8.7, 1.3.99.-). Catalysed by acyl-CoA dehydrogenase: amad1_00600, amad1_11760; acyl-CoA dehydrogenase: fadE, amad1_14245.
Step 22: trans-Hex-2-enoyl-CoA <=> (S)-Hydroxyhexanoyl-CoA. (S)-Hydroxyhexanoyl-CoA <=> trans-Hex-2-enoyl-CoA + H2O (R04749, EC 4.2.1.17). Catalysed by 3-hydroxyacyl-CoA dehydrogenase / enoyl-CoA hydratase / 3-hydroxybutyryl-CoA epimerase: fadJ; 3-hydroxyacyl-CoA dehydrogenase / enoyl-CoA hydratase / 3-hydroxybutyryl-CoA epimerase / enoyl-CoA isomerase: fadB.
Step 23: (S)-Hydroxyhexanoyl-CoA <=> 3-Oxohexanoyl-CoA. (S)-Hydroxyhexanoyl-CoA + NAD+ <=> 3-Oxohexanoyl-CoA + NADH + H+ (R04748, EC 1.1.1.35). Catalysed by 3-hydroxyacyl-CoA dehydrogenase / enoyl-CoA hydratase / 3-hydroxybutyryl-CoA epimerase: fadJ; 3-hydroxyacyl-CoA dehydrogenase / enoyl-CoA hydratase / 3-hydroxybutyryl-CoA epimerase / enoyl-CoA isomerase: fadB; 3-hydroxyacyl-CoA dehydrogenase: amad1_09180.
Step 24: 3-Oxohexanoyl-CoA <=> Butanoyl-CoA + Acetyl-CoA. Acetyl-CoA + Butanoyl-CoA <=> CoA + 3-Oxohexanoyl-CoA (R01177, EC 2.3.1.16, 2.3.1.9). Catalysed by acetyl-CoA C-acetyltransferase: amad1_08490, amad1_09185; acetyl-CoA acyltransferase: amad1_09185, fadA, fadI.
Step 25: Butanoyl-CoA <=> Crotonoyl-CoA. Butanoyl-CoA + FAD <=> FADH2 + Crotonoyl-CoA (R01175, EC 1.3.8.7, 1.3.99.-). Catalysed by acyl-CoA dehydrogenase: amad1_00600, amad1_11760; acyl-CoA dehydrogenase: fadE, amad1_14245.
Step 26: Crotonoyl-CoA <=> (S)-3-Hydroxybutanoyl-CoA. (S)-3-Hydroxybutanoyl-CoA <=> Crotonoyl-CoA + H2O (R03026, EC 4.2.1.150, 4.2.1.17). Catalysed by short-chain-enoyl-CoA hydratase: amad1_20290; 3-hydroxyacyl-CoA dehydrogenase / enoyl-CoA hydratase / 3-hydroxybutyryl-CoA epimerase: fadJ; 3-hydroxyacyl-CoA dehydrogenase / enoyl-CoA hydratase / 3-hydroxybutyryl-CoA epimerase / enoyl-CoA isomerase: fadB.
Step 27: (S)-3-Hydroxybutanoyl-CoA <=> Acetoacetyl-CoA. (S)-3-Hydroxybutanoyl-CoA + NAD+ <=> Acetoacetyl-CoA + NADH + H+ (R01975, EC 1.1.1.35). Catalysed by 3-hydroxyacyl-CoA dehydrogenase / enoyl-CoA hydratase / 3-hydroxybutyryl-CoA epimerase: fadJ; 3-hydroxyacyl-CoA dehydrogenase / enoyl-CoA hydratase / 3-hydroxybutyryl-CoA epimerase / enoyl-CoA isomerase: fadB; 3-hydroxyacyl-CoA dehydrogenase: amad1_09180.
Step 28: Acetoacetyl-CoA <=> Acetyl-CoA. 2 Acetyl-CoA <=> CoA + Acetoacetyl-CoA (R00238, EC 2.3.1.16, 2.3.1.9). Catalysed by acetyl-CoA C-acetyltransferase: amad1_08490, amad1_09185; acetyl-CoA acyltransferase: amad1_09185, fadA, fadI.

[Reaction sequence 3 (genes listed for only part of it)]
Step 1: GTP <=> Formamidopyrimidine nucleoside triphosphate. GTP + H2O <=> Formamidopyrimidine nucleoside triphosphate (R00428, EC 3.5.4.16). Catalysed by GTP cyclohydrolase IA: folE (amad1_18650).
Step 2: Formamidopyrimidine nucleoside triphosphate <=> 2,5-Diaminopyrimidine nucleoside triphosphate. Formamidopyrimidine nucleoside triphosphate + H2O <=> 2,5-Diaminopyrimidine nucleoside triphosphate + Formate (R05046, EC 3.5.4.16). Catalysed by GTP cyclohydrolase IA: folE.
Step 3: 2,5-Diaminopyrimidine nucleoside triphosphate <=> 2,5-Diamino-6-(5'-triphosphoryl-3',4'-trihydroxy-2'-oxopentyl)-amino-4-oxopyrimidine (R05048, EC 3.5.4.16). Catalysed by GTP cyclohydrolase IA: folE.
Step 4: 2,5-Diamino-6-(5'-triphosphoryl-3',4'-trihydroxy-2'-oxopentyl)-amino-4-oxopyrimidine <=> 7,8-Dihydroneopterin 3'-triphosphate. 7,8-Dihydroneopterin 3'-triphosphate + H2O <=> 2,5-Diamino-6-(5'-triphosphoryl-3',4'-trihydroxy-2'-oxopentyl)-amino-4-oxopyrimidine (R04639, EC 3.5.4.16). Catalysed by GTP cyclohydrolase IA: folE.
Step 5: 7,8-Dihydroneopterin 3'-triphosphate <=> Dihydroneopterin phosphate. 7,8-Dihydroneopterin 3'-triphosphate + H2O <=> Dihydroneopterin phosphate + Diphosphate (R04638, EC 3.6.1.67). Catalysed by dihydroneopterin triphosphate diphosphatase: amad1_06900.
Step 6: Dihydroneopterin phosphate <=> 7,8-Dihydroneopterin. Reaction R04621. No gene is listed for this step.
  Alternative to steps 5-6: 7,8-Dihydroneopterin 3'-triphosphate <=> 7,8-Dihydroneopterin. 7,8-Dihydroneopterin 3'-triphosphate + 3 H2O <=> 7,8-Dihydroneopterin + 3 Orthophosphate (R04620, EC 3.1.3.1). Catalysed by alkaline phosphatase: amad1_13945.
Step 7: 7,8-Dihydroneopterin <=> 6-(Hydroxymethyl)-7,8-dihydropterin. 7,8-Dihydroneopterin <=> Glycolaldehyde + 6-(Hydroxymethyl)-7,8-dihydropterin (R03504, EC 4.1.2.25). Catalysed by 7,8-dihydroneopterin aldolase/epimerase/oxygenase: amad1_03505.
Step 8: 6-(Hydroxymethyl)-7,8-dihydropterin <=> 6-Hydroxymethyl-7,8-dihydropterin diphosphate. ATP + 6-(Hydroxymethyl)-7,8-dihydropterin <=> AMP + 6-Hydroxymethyl-7,8-dihydropterin diphosphate (R03503, EC 2.7.6.3). Catalysed by 2-amino-4-hydroxy-6-hydroxymethyldihydropteridine diphosphokinase: amad1_03510, amad1_18405.
Step 9: From the product of step 7: 6-(Hydroxymethyl)-7,8-dihydropterin <=> Dihydropteroate. 6-(Hydroxymethyl)-7,8-dihydropterin + 4-Aminobenzoate <=> Dihydropteroate + H2O (R03066, EC 2.5.1.15). Catalysed by dihydropteroate synthase: amad1_09835.
Step 10: From the product of step 8: 6-Hydroxymethyl-7,8-dihydropterin diphosphate <=> Dihydropteroate. 6-Hydroxymethyl-7,8-dihydropterin diphosphate + 4-Aminobenzoate <=> Diphosphate + Dihydropteroate (R03067, EC 2.5.1.15). Catalysed by dihydropteroate synthase: amad1_09835.
Step 11: Dihydropteroate <=> Dihydrofolate. ATP + Dihydropteroate + L-Glutamate <=> ADP + Orthophosphate + Dihydrofolate (R02237, EC 6.3.2.12, 6.3.2.17). Catalysed by dihydrofolate synthase / folylpolyglutamate synthase: amad1_12650.
Step 12: Dihydrofolate <=> Tetrahydrofolate. Tetrahydrofolate + NAD+ <=> Dihydrofolate + NADH + H+ (R00936, EC 1.5.1.3). Catalysed by dihydrofolate reductase: amad1_02980; dihydromonapterin reductase / dihydrofolate reductase: amad1_18655. Alternatively: Tetrahydrofolate + NADP+ <=> Dihydrofolate + NADPH + H+ (R00939, EC 1.5.1.3). Catalysed by dihydrofolate reductase: amad1_02980; dihydromonapterin reductase / dihydrofolate reductase: amad1_18655.

[Reaction sequence 4]
Step 1: Acetyl-CoA + Oxaloacetate <=> Citrate. Citrate + CoA <=> Acetyl-CoA + H2O + Oxaloacetate (R00351, EC 2.3.3.1, 2.3.3.5). Catalysed by citrate synthase: amad1_10275; 2-methylcitrate synthase: amad1_15635.
Step 2: Citrate <=> Isocitrate. Citrate <=> cis-Aconitate + H2O (R01325, EC 4.2.1.3). Catalysed by aconitate hydratase: amad1_01990; aconitate hydratase 2 / 2-methylisocitrate dehydratase: amad1_03635, amad1_03655. Then: Isocitrate <=> cis-Aconitate + H2O (R01900, EC 4.2.1.3). Catalysed by aconitate hydratase: amad1_01990; aconitate hydratase 2 / 2-methylisocitrate dehydratase: amad1_03635, amad1_03655. Alternatively: Citrate <=> Isocitrate (R01324, EC 4.2.1.3). Catalysed by aconitate hydratase: amad1_01990; aconitate hydratase 2 / 2-methylisocitrate dehydratase: amad1_03635, amad1_03655.
Step 3: Isocitrate <=> 2-Oxoglutarate. Isocitrate + NADP+ <=> Oxalosuccinate + NADPH + H+ (R01899, EC 1.1.1.42). Catalysed by isocitrate dehydrogenase: amad1_09645. Then: Oxalosuccinate <=> 2-Oxoglutarate + CO2 (R00268, EC 1.1.1.42). Catalysed by isocitrate dehydrogenase: amad1_09645. Alternatively: Isocitrate + NADP+ <=> 2-Oxoglutarate + CO2 + NADPH + H+ (R00267, EC 1.1.1.42). Catalysed by isocitrate dehydrogenase: amad1_09645. Alternatively: Isocitrate + NAD+ <=> 2-Oxoglutarate + CO2 + NADH + H+ (R00709, EC 1.1.1.41). Catalysed by isocitrate dehydrogenase (NAD+): amad1_04740.
Step 4: 2-Oxoglutarate + Enzyme N6-(lipoyl)lysine => [Dihydrolipoyllysine-residue succinyltransferase] S-succinyldihydrolipoyllysine. 2-Oxoglutarate + Thiamin diphosphate <=> 3-Carboxy-1-hydroxypropyl-ThPP + CO2 (R00621, EC 1.2.4.2). Catalysed by 2-oxoglutarate dehydrogenase E1 component: sucA (amad1_10300). Then: 3-Carboxy-1-hydroxypropyl-ThPP + Enzyme N6-(lipoyl)lysine <=> [Dihydrolipoyllysine-residue succinyltransferase] S-succinyldihydrolipoyllysine + Thiamin diphosphate (R03316, EC 1.2.4.2). Catalysed by 2-oxoglutarate dehydrogenase E1 component: sucA. Alternatively: 2-Oxoglutarate + Enzyme N6-(lipoyl)lysine <=> [Dihydrolipoyllysine-residue succinyltransferase] S-succinyldihydrolipoyllysine + CO2 (R01700, EC 1.2.4.2). Catalysed by 2-oxoglutarate dehydrogenase E1 component: sucA.
Step 5: [Dihydrolipoyllysine-residue succinyltransferase] S-succinyldihydrolipoyllysine => Succinyl-CoA + Enzyme N6-(dihydrolipoyl)lysine. Succinyl-CoA + Enzyme N6-(dihydrolipoyl)lysine <=> CoA + [Dihydrolipoyllysine-residue succinyltransferase] S-succinyldihydrolipoyllysine (R02570, EC 2.3.1.61). Catalysed by 2-oxoglutarate dehydrogenase E2 component (dihydrolipoamide succinyltransferase): amad1_10305.
Step 6: Enzyme N6-(dihydrolipoyl)lysine <=> Enzyme N6-(lipoyl)lysine. Enzyme N6-(dihydrolipoyl)lysine + NAD+ <=> Enzyme N6-(lipoyl)lysine + NADH + H+ (R07618, EC 1.8.1.4). Catalysed by dihydrolipoyl dehydrogenase: amad1_05980, amad1_14980.
Step 7: Succinyl-CoA <=> Succinate. ATP + Succinate + CoA <=> ADP + Orthophosphate + Succinyl-CoA (R00405, EC 6.2.1.5). Catalysed by succinyl-CoA synthetase alpha subunit: amad1_10315; succinyl-CoA synthetase beta subunit: amad1_10310.
Step 8: Succinate <=> Fumarate. Quinone + Succinate <=> Hydroquinone + Fumarate (R02164, EC 1.3.5.1). Catalysed by succinate dehydrogenase flavoprotein subunit: sdhA (amad1_10290); succinate dehydrogenase iron-sulfur subunit: amad1_10295; succinate dehydrogenase cytochrome b subunit: amad1_10280; succinate dehydrogenase membrane anchor subunit: amad1_10285.
Step 9: Fumarate <=> (S)-Malate. (S)-Malate <=> Fumarate + H2O (R01082, EC 4.2.1.2). Catalysed by fumarate hydratase, class I: amad1_10620; fumarate hydratase, class II: amad1_15855.
Step 10: (S)-Malate <=> Oxaloacetate. (S)-Malate + NAD+ <=> Oxaloacetate + NADH + H+ (R00342, EC 1.1.1.37). Catalysed by malate dehydrogenase: amad1_17410.

[Reaction sequence 5]
Step 1: beta-D-Glucose 6-phosphate <=> D-Glucono-1,5-lactone 6-phosphate. beta-D-Glucose 6-phosphate + NADP+ <=> D-Glucono-1,5-lactone 6-phosphate + NADPH + H+ (R02736, EC 1.1.1.363, 1.1.1.49). Catalysed by glucose-6-phosphate 1-dehydrogenase: amad1_12170, amad1_12245, amad1_20330. Alternatively: beta-D-Glucose 6-phosphate + NAD+ <=> D-Glucono-1,5-lactone 6-phosphate + NADH + H+ (R10907, EC 1.1.1.363). Catalysed by glucose-6-phosphate 1-dehydrogenase: amad1_12170, amad1_12245, amad1_20330.
Step 2: D-Glucono-1,5-lactone 6-phosphate <=> 6-Phospho-D-gluconate. D-Glucono-1,5-lactone 6-phosphate + H2O <=> 6-Phospho-D-gluconate (R02035, EC 3.1.1.31). Catalysed by 6-phosphogluconolactonase: amad1_12165, amad1_12240, amad1_20325.
Step 3: 6-Phospho-D-gluconate <=> D-Ribulose 5-phosphate. 6-Phospho-D-gluconate + NADP+ <=> D-Ribulose 5-phosphate + CO2 + NADPH + H+ (R01528, EC 1.1.1.44). Catalysed by 6-phosphogluconate dehydrogenase: amad1_12120. Alternatively: 6-Phospho-D-gluconate + NAD+ <=> D-Ribulose 5-phosphate + CO2 + NADH + H+ (R10221, EC 1.1.1.343). Catalysed by 6-phosphogluconate dehydrogenase: amad1_12120.
Step 4: D-Ribulose 5-phosphate <=> D-Xylulose 5-phosphate (R01529, EC 5.1.3.1). Catalysed by ribulose-phosphate 3-epimerase: amad1_02265.
Step 5: From the product of step 3: D-Ribulose 5-phosphate <=> D-Ribose 5-phosphate. D-Ribose 5-phosphate <=> D-Ribulose 5-phosphate (R01056, EC 5.3.1.6). Catalysed by ribose 5-phosphate isomerase A: amad1_14920.
Step 6: D-Ribose 5-phosphate + D-Xylulose 5-phosphate <=> Sedoheptulose 7-phosphate + D-Glyceraldehyde 3-phosphate. Sedoheptulose 7-phosphate + D-Glyceraldehyde 3-phosphate <=> D-Ribose 5-phosphate + D-Xylulose 5-phosphate (R01641, EC 2.2.1.1). Catalysed by transketolase: amad1_04065, amad1_19765.
Step 7: Sedoheptulose 7-phosphate + D-Glyceraldehyde 3-phosphate <=> D-Erythrose 4-phosphate + D-Fructose 6-phosphate (R08575, EC 2.2.1.2). Catalysed by transaldolase: amad1_15390, amad1_19780.
Step 8: D-Erythrose 4-phosphate + D-Xylulose 5-phosphate <=> D-Fructose 6-phosphate + D-Glyceraldehyde 3-phosphate. D-Fructose 6-phosphate + D-Glyceraldehyde 3-phosphate <=> D-Erythrose 4-phosphate + D-Xylulose 5-phosphate (R01067, EC 2.2.1.1). Catalysed by transketolase: amad1_04065, amad1_19765.
Step 9: D-Fructose 6-phosphate <=> alpha-D-Glucose 6-phosphate. alpha-D-Glucose 6-phosphate <=> D-Fructose 6-phosphate (R13199, EC 5.3.1.9). Catalysed by glucose-6-phosphate isomerase: pgi (amad1_15395).
Step 10: alpha-D-Glucose 6-phosphate <=> beta-D-Glucose 6-phosphate (R02739, EC 5.1.3.15, 5.3.1.9). Catalysed by glucose-6-phosphate 1-epimerase: amad1_12145; glucose-6-phosphate isomerase: pgi.

[Reaction sequence 6]
Step 1: Pyruvate <=> (S)-2-Acetolactate. (S)-2-Acetolactate + CO2 <=> 2 Pyruvate (R00226, EC 2.2.1.6). Catalysed by acetolactate synthase I/II/III large subunit: amad1_02530, amad1_18750; acetolactate synthase I/III small subunit: amad1_02535.
Step 2: (S)-2-Acetolactate <=> 3-Hydroxy-3-methyl-2-oxobutanoic acid (R05071, EC 1.1.1.86). Catalysed by ketol-acid reductoisomerase: amad1_19980.
Step 3: 3-Hydroxy-3-methyl-2-oxobutanoic acid => (R)-2,3-Dihydroxy-3-methylbutanoate. (R)-2,3-Dihydroxy-3-methylbutanoate + NADP+ <=> 3-Hydroxy-3-methyl-2-oxobutanoic acid + NADPH + H+ (R04440, EC 1.1.1.86). Catalysed by ketol-acid reductoisomerase: amad1_19980.
  Alternative to steps 2-3: (S)-2-Acetolactate => (R)-2,3-Dihydroxy-3-methylbutanoate. (R)-2,3-Dihydroxy-3-methylbutanoate + NADP+ <=> (S)-2-Acetolactate + NADPH + H+ (R04439, EC 1.1.1.86). Catalysed by ketol-acid reductoisomerase: amad1_19980.

This pathway is Metabolic pathways - Alteromonas mediterranea DE1.
KEGG pathway amaa01100
Class: Pathway map
